Histidine metabolism - Rhodococcus sp. AH-ZY2
KEGG pathway rhoy00340
Organism: Rhodococcus sp. AH-ZY2 (Prokaryotes > Bacteria > Actinomycetota > Rhodococcus)
The steps and any description are KEGG's general ones. This genome's genes are matched to them by orthology.
Class: Metabolism > Amino acid metabolism

Histidine biosynthesis, PRPP => histidine (module M00026, complete in this genome)
(1) 5-Phospho-alpha-D-ribose 1-diphosphate <=> 1-(5-Phospho-D-ribosyl)-ATP. 1-(5-Phospho-D-ribosyl)-ATP + Diphosphate <=> ATP + 5-Phospho-alpha-D-ribose 1-diphosphate (R01071, EC 2.4.2.17). Catalysed by ATP phosphoribosyltransferase: hisG (QNA09_11350).
(2) 1-(5-Phospho-D-ribosyl)-ATP => Phosphoribosyl-AMP. 1-(5-Phospho-D-ribosyl)-ATP + H2O <=> Phosphoribosyl-AMP + Diphosphate (R04035, EC 3.6.1.31). Catalysed by phosphoribosyl-ATP pyrophosphohydrolase: QNA09_11345.
(3) Phosphoribosyl-AMP => 5-(5-Phospho-D-ribosylaminoformimino)-1-(5-phosphoribosyl)-imidazole-4-carboxamide. Phosphoribosyl-AMP + H2O <=> 5-(5-Phospho-D-ribosylaminoformimino)-1-(5-phosphoribosyl)-imidazole-4-carboxamide (R04037, EC 3.5.4.19). Catalysed by phosphoribosyl-AMP cyclohydrolase: hisI (QNA09_12600).
(4) 5-(5-Phospho-D-ribosylaminoformimino)-1-(5-phosphoribosyl)-imidazole-4-carboxamide <=> N-(5'-Phospho-D-1'-ribulosylformimino)-5-amino-1-(5''-phospho-D-ribosyl)-4-imidazolecarboxamide (R04640, EC 5.3.1.16). Catalysed by phosphoribosyl isomerase A: priA (QNA09_12615).
(5) N-(5'-Phospho-D-1'-ribulosylformimino)-5-amino-1-(5''-phospho-D-ribosyl)-4-imidazolecarboxamide => D-erythro-1-(Imidazol-4-yl)glycerol 3-phosphate. N-(5'-Phospho-D-1'-ribulosylformimino)-5-amino-1-(5''-phospho-D-ribosyl)-4-imidazolecarboxamide + L-Glutamine <=> D-erythro-1-(Imidazol-4-yl)glycerol 3-phosphate + 1-(5'-Phosphoribosyl)-5-amino-4-imidazolecarboxamide + L-Glutamate (R04558, EC 4.3.2.10). Catalysed by imidazole glycerol-phosphate synthase subunit HisF: hisF (QNA09_12605); imidazole glycerol-phosphate synthase subunit HisH: hisH (QNA09_12625).
(6) D-erythro-1-(Imidazol-4-yl)glycerol 3-phosphate => 3-(Imidazol-4-yl)-2-oxopropyl phosphate. D-erythro-1-(Imidazol-4-yl)glycerol 3-phosphate <=> 3-(Imidazol-4-yl)-2-oxopropyl phosphate + H2O (R03457, EC 4.2.1.19). Catalysed by imidazoleglycerol-phosphate dehydratase: hisB (QNA09_12640).
(7) 3-(Imidazol-4-yl)-2-oxopropyl phosphate <=> L-Histidinol phosphate. L-Histidinol phosphate + 2-Oxoglutarate <=> 3-(Imidazol-4-yl)-2-oxopropyl phosphate + L-Glutamate (R03243, EC 2.6.1.9). Catalysed by histidinol-phosphate aminotransferase: QNA09_12645, hisC (QNA09_25755).
(8) L-Histidinol phosphate => L-Histidinol. L-Histidinol phosphate + H2O <=> L-Histidinol + Orthophosphate (R03013, EC 3.1.3.15). Catalysed by histidinol-phosphatase: hisN (QNA09_14455).
(9) L-Histidinol => L-Histidinal. L-Histidinol + NAD+ <=> L-Histidinal + NADH + H+ (R03012, EC 1.1.1.23). Catalysed by histidinol dehydrogenase: hisD (QNA09_12650).
(10) L-Histidinal => L-Histidine. L-Histidinal + H2O + NAD+ <=> L-Histidine + NADH + H+ (R01163, EC 1.1.1.23). Catalysed by histidinol dehydrogenase: hisD.

Histidine degradation, histidine => N-formiminoglutamate => glutamate (module M00045, complete in this genome)
(1) L-Histidine => Urocanate. L-Histidine <=> Urocanate + Ammonia (R01168, EC 4.3.1.3). Catalysed by histidine ammonia-lyase: hutH (QNA09_17575).
(2) Urocanate => 4-Imidazolone-5-propanoate. 4-Imidazolone-5-propanoate <=> Urocanate + H2O (R02914, EC 4.2.1.49). Catalysed by urocanate hydratase: QNA09_17555.
(3) 4-Imidazolone-5-propanoate => N-Formimino-L-glutamate. 4-Imidazolone-5-propanoate + H2O <=> N-Formimino-L-glutamate (R02288, EC 3.5.2.7). Catalysed by imidazolonepropionase: hutI (QNA09_17560).
(4) N-Formimino-L-glutamate => N-Formyl-L-glutamate. Reaction R02286. No gene is listed for this step.
(5) N-Formyl-L-glutamate => L-Glutamate. Reaction R00525. No gene is listed for this step.
Alternative to steps 4-5: N-Formimino-L-glutamate => L-Glutamate. N-Formimino-L-glutamate + H2O <=> L-Glutamate + Formamide (R02285, EC 3.5.3.8). Catalysed by formiminoglutamase: hutG (QNA09_17565).

Ergothioneine biosynthesis, bacteria, histidine => ergothioneine (module M01062, partly present)
(1) L-Glutamate + L-Cysteine => gamma-L-Glutamyl-L-cysteine. ATP + L-Glutamate + L-Cysteine <=> ADP + Orthophosphate + gamma-L-Glutamyl-L-cysteine (R00894, EC 6.3.2.2). Catalysed by glutamate---cysteine ligase: egtA (QNA09_04960).
(2) New starting compound: L-Histidine => Hercynine. L-Histidine + 3 S-Adenosyl-L-methionine + H+ <=> Hercynine + 3 S-Adenosyl-L-homocysteine (R01169, EC 2.1.1.44). Catalysed by L-histidine Nalpha-methyltransferase: egtD (QNA09_04975).
(3) gamma-L-Glutamyl-L-cysteine + Hercynine => gamma-L-Glutamyl-S-(hercyn-2-yl)-L-cysteine S-oxide. Hercynine + gamma-L-Glutamyl-L-cysteine + Oxygen <=> gamma-L-Glutamyl-S-(hercyn-2-yl)-L-cysteine S-oxide + H2O (R11013, EC 1.14.99.50). Catalysed by gamma-glutamyl hercynylcysteine S-oxide synthase: egtB (QNA09_04965).
(4) gamma-L-Glutamyl-S-(hercyn-2-yl)-L-cysteine S-oxide => S-(Hercyn-2-yl)-L-cysteine S-oxide. gamma-L-Glutamyl-S-(hercyn-2-yl)-L-cysteine S-oxide + H2O <=> S-(Hercyn-2-yl)-L-cysteine S-oxide + L-Glutamate (R11021, EC 3.5.1.118). Catalysed by gamma-glutamyl hercynylcysteine S-oxide hydrolase: egtC (QNA09_04970).
(5) S-(Hercyn-2-yl)-L-cysteine S-oxide => Ergothioneine. Reaction R11023. No gene is listed for this step.

Further reactions
Imidazole-4-acetaldehyde => Imidazole-4-acetate. Imidazole-4-acetaldehyde + NAD+ + H2O <=> Imidazole-4-acetate + NADH + H+ (R04065, EC 1.2.1.3). Catalysed by aldehyde dehydrogenase (NAD+): QNA09_02605, QNA09_03500, QNA09_07245, QNA09_12120, QNA09_19875, QNA09_21675, QNA09_21850.

Modules complete in this genome
Histidine biosynthesis, PRPP => histidine (M00026)
Histidine degradation, histidine => N-formiminoglutamate => glutamate (M00045)
